all_models_refined (auz107/DS_Lab): Tranpsort, Inner Membrane
Organism: Klebsiella pneumoniae
157 reactions and 140 genes.

1. 1,4-alpha-D-glucan transport via ABC system (periplasm)
   1,4-alpha-D-glucan [periplasm] + ATP [cytosol] + H2O [cytosol] => 1,4-alpha-D-glucan [cytosol] + ADP [cytosol] + H+ [cytosol] + Phosphate [cytosol]
   Genes: KPN_04423 and KPN_04421 and KPN_04424 and KPN_04422

2. 2-Acyl-sn-glycero-3-phosphatidate (n-C12:0) transporter via facilitated diffusion (periplasm)
   2-dodecanoyl-sn-glycerol 3-phosphate [periplasm] => 2-dodecanoyl-sn-glycerol 3-phosphate [cytosol]
   Genes: KPN_03244

3. 2-Acyl-sn-glycero-3-phosphatidate (n-C14:0) transporter via facilitated diffusion (periplasm)
   2-tetradecanoyl-sn-glycerol 3-phosphate [periplasm] => 2-tetradecanoyl-sn-glycerol 3-phosphate [cytosol]
   Genes: KPN_03244

4. 2-Acyl-sn-glycero-3-phosphatidate (n-C14:1) transporter via facilitated diffusion (periplasm)
   2-tetradec-7-enoyl-sn-glycerol 3-phosphate [periplasm] => 2-tetradec-7-enoyl-sn-glycerol 3-phosphate [cytosol]
   Genes: KPN_03244

5. 2-Acyl-sn-glycero-3-phosphatidate (n-C16:0) transporter via facilitated diffusion (periplasm)
   2-hexadecanoyl-sn-glycerol 3-phosphate [periplasm] => 2-hexadecanoyl-sn-glycerol 3-phosphate [cytosol]
   Genes: KPN_03244

6. 2-Acyl-sn-glycero-3-phosphatidate (n-C16:1) transporter via facilitated diffusion (periplasm)
   2-hexadec-9-enoyl-sn-glycerol 3-phosphate [periplasm] => 2-hexadec-9-enoyl-sn-glycerol 3-phosphate [cytosol]
   Genes: KPN_03244

7. 2-Acyl-sn-glycero-3-phosphatidate (n-C18:0) transporter via facilitated diffusion (periplasm)
   2-octadecanoyl-sn-glycerol 3-phosphate [periplasm] => 2-octadecanoyl-sn-glycerol 3-phosphate [cytosol]
   Genes: KPN_03244

8. 2-Acyl-sn-glycero-3-phosphatidate (n-C18:1) transporter via facilitated diffusion (periplasm)
   2-octadec-11-enoyl-sn-glycerol 3-phosphate [periplasm] => 2-octadec-11-enoyl-sn-glycerol 3-phosphate [cytosol]
   Genes: KPN_03244

9. 2-Acyl-sn-glycero-3-phosphoethanolamine (n-C12:0) transporter via facilitated diffusion (periplasm)
   2-Acyl-sn-glycero-3-phosphoethanolamine (n-C12:0) [periplasm] => 2-Acyl-sn-glycero-3-phosphoethanolamine (n-C12:0) [cytosol]
   Genes: KPN_03244

10. 2-Acyl-sn-glycero-3-phosphoethanolamine (n-C14:0) transporter via facilitated diffusion (periplasm)
   2-Acyl-sn-glycero-3-phosphoethanolamine (n-C14:0) [periplasm] => 2-Acyl-sn-glycero-3-phosphoethanolamine (n-C14:0) [cytosol]
   Genes: KPN_03244

11. 2-Acyl-sn-glycero-3-phosphoethanolamine (n-C14:1) transporter via facilitated diffusion (periplasm)
   2-Acyl-sn-glycero-3-phosphoethanolamine (n-C14:1) [periplasm] => 2-Acyl-sn-glycero-3-phosphoethanolamine (n-C14:1) [cytosol]
   Genes: KPN_03244

12. 2-Acyl-sn-glycero-3-phosphoethanolamine (n-C16:0) transporter via facilitated diffusion (periplasm)
   2-Acyl-sn-glycero-3-phosphoethanolamine (n-C16:0) [periplasm] => 2-Acyl-sn-glycero-3-phosphoethanolamine (n-C16:0) [cytosol]
   Genes: KPN_03244

13. 2-Acyl-sn-glycero-3-phosphoethanolamine (n-C16:1) transporter via facilitated diffusion (periplasm)
   2-Acyl-sn-glycero-3-phosphoethanolamine (n-C16:1) [periplasm] => 2-Acyl-sn-glycero-3-phosphoethanolamine (n-C16:1) [cytosol]
   Genes: KPN_03244

14. 2-Acyl-sn-glycero-3-phosphoethanolamine (n-C18:0) transporter via facilitated diffusion (periplasm)
   2-Acyl-sn-glycero-3-phosphoethanolamine (n-C18:0) [periplasm] => 2-Acyl-sn-glycero-3-phosphoethanolamine (n-C18:0) [cytosol]
   Genes: KPN_03244

15. 2-Acyl-sn-glycero-3-phosphoethanolamine (n-C18:1) transporter via facilitated diffusion (periplasm)
   2-Acyl-sn-glycero-3-phosphoethanolamine (n-C18:1) [periplasm] => 2-Acyl-sn-glycero-3-phosphoethanolamine (n-C18:1) [cytosol]
   Genes: KPN_03244

16. 2-Acyl-sn-glycero-3-phosphoglycerol (n-C12:0) transporter via facilitated diffusion (periplasm)
   2-Acyl-sn-glycero-3-phosphoglycerol (n-C12:0) [periplasm] => 2-Acyl-sn-glycero-3-phosphoglycerol (n-C12:0) [cytosol]
   Genes: KPN_03244

17. 2-Acyl-sn-glycero-3-phosphoglycerol (n-C14:0) transporter via facilitated diffusion (periplasm)
   2-Acyl-sn-glycero-3-phosphoglycerol (n-C14:0) [periplasm] => 2-Acyl-sn-glycero-3-phosphoglycerol (n-C14:0) [cytosol]
   Genes: KPN_03244

18. 2-Acyl-sn-glycero-3-phosphoglycerol (n-C14:1) transporter via facilitated diffusion (periplasm)
   2-Acyl-sn-glycero-3-phosphoglycerol (n-C14:1) [periplasm] => 2-Acyl-sn-glycero-3-phosphoglycerol (n-C14:1) [cytosol]
   Genes: KPN_03244

19. 2-Acyl-sn-glycero-3-phosphoglycerol (n-C16:0) transporter via facilitated diffusion (periplasm)
   2-Acyl-sn-glycero-3-phosphoglycerol (n-C16:0) [periplasm] => 2-Acyl-sn-glycero-3-phosphoglycerol (n-C16:0) [cytosol]
   Genes: KPN_03244

20. 2-Acyl-sn-glycero-3-phosphoglycerol (n-C16:1) transporter via facilitated diffusion (periplasm)
   2-Acyl-sn-glycero-3-phosphoglycerol (n-C16:1) [periplasm] => 2-Acyl-sn-glycero-3-phosphoglycerol (n-C16:1) [cytosol]
   Genes: KPN_03244

21. 2-Acyl-sn-glycero-3-phosphoglycerol (n-C18:0) transporter via facilitated diffusion (periplasm)
   2-Acyl-sn-glycero-3-phosphoglycerol (n-C18:0) [periplasm] => 2-Acyl-sn-glycero-3-phosphoglycerol (n-C18:0) [cytosol]
   Genes: KPN_03244

22. 2-Acyl-sn-glycero-3-phosphoglycerol (n-C18:1) transporter via facilitated diffusion (periplasm)
   2-Acyl-sn-glycero-3-phosphoglycerol (n-C18:1) [periplasm] => 2-Acyl-sn-glycero-3-phosphoglycerol (n-C18:1) [cytosol]
   Genes: KPN_03244

23. 4-aminobutyrate transport in via proton symport (periplasm)
   4-Aminobutanoate [periplasm] + H+ [periplasm] => 4-Aminobutanoate [cytosol] + H+ [cytosol]
   Genes: KPN_00254

24. N-Acetyl-D-glucosamine transport via PEP:Pyr PTS  (periplasm)
   N-Acetyl-D-glucosamine [periplasm] + Phosphoenolpyruvate [cytosol] => N-Acetyl-D-glucosamine 6-phosphate [cytosol] + Pyruvate [cytosol]
   Genes: KPN_02764 and KPN_01099 and KPN_02763 and KPN_02762 or KPN_00700 and KPN_02763 and KPN_02762

25. N-acetyl-D-mannosamine transport via PTS  (periplasm)
   N-Acetyl-D-mannosamine [periplasm] + Phosphoenolpyruvate [cytosol] => N-Acetyl-D-mannosamine 6-phosphate [cytosol] + Pyruvate [cytosol]
   Genes: KPN_02335 and KPN_02763 and KPN_02334 and KPN_02333 and KPN_02762

26. N-acetylmuramate transport via PEP:Pyr PTS (periplasm)
   N-Acetylmuramate [periplasm] + Phosphoenolpyruvate [cytosol] => N-acetylmuramate 6-phosphate [cytosol] + Pyruvate [cytosol]
   Genes: KPN_02764 and KPN_02763 and KPN_04044 and KPN_02762

27. O-Acetyl-L-serine export via facilitated transport
   O-Acetyl-L-serine [cytosol] => O-Acetyl-L-serine [periplasm]
   Genes: KPN_01622 or KPN_00233

28. Na+/Acetate symport (periplasm)
   Acetate [periplasm] + Sodium [periplasm] => Acetate [cytosol] + Sodium [cytosol]
   Genes: KPN_04476

29. adenosine transport in via proton symport (periplasm)
   Adenosine [periplasm] + H+ [periplasm] => Adenosine [cytosol] + H+ [cytosol]
   Genes: KPN_03396 or KPN_02744

30. Adenosylcobalamin transport via ABC system (periplasm)
   Adenosylcobalamin [periplasm] + ATP [cytosol] + H2O [cytosol] => Adenosylcobalamin [cytosol] + ADP [cytosol] + H+ [cytosol] + Phosphate [cytosol]
   Genes: KPN_00173 and KPN_02169 and KPN_02166

31. 2-oxoglutarate reversible transport via symport (periplasm)
   2-Oxoglutarate [periplasm] + H+ [periplasm] <=> 2-Oxoglutarate [cytosol] + H+ [cytosol]
   Genes: KPN_02910

32. D-alanyl-D-alanine (DalaDala) transport via ABC system (periplasm)
   D-Alanyl-D-alanine [periplasm] + ATP [cytosol] + H2O [cytosol] => ADP [cytosol] + D-Alanyl-D-alanine [cytosol] + H+ [cytosol] + Phosphate [cytosol]
   Genes: KPN_03896 and KPN_03895 and KPN_03899 and KPN_03898 and KPN_03897

33. L-alanine transport via ABC system (periplasm)
   L-Alanine [periplasm] + ATP [cytosol] + H2O [cytosol] => ADP [cytosol] + L-Alanine [cytosol] + H+ [cytosol] + Phosphate [cytosol]
   Genes: KPN_03819 and KPN_03816 and KPN_03817 and KPN_03822 and KPN_03818

34. L-alanine transport in via proton symport (periplasm)
   L-Alanine [periplasm] + H+ [periplasm] => L-Alanine [cytosol] + H+ [cytosol]
   Genes: KPN_04601

35. L-alanine transport in via sodium symport (periplasm)
   L-Alanine [periplasm] + Sodium [periplasm] => L-Alanine [cytosol] + Sodium [cytosol]
   Genes: KPN_00007

36. aerobactin transport via ABC system (periplasm)
   Aerobactin [periplasm] + ATP [cytosol] + H2O [cytosol] => ADP [cytosol] + Aerobactin [cytosol] + H+ [cytosol] + Phosphate [cytosol]
   Genes: KPN_00166 and KPN_00167 and KPN_00168

37. L-ascorbate transport via PEP:Pyr PTS (periplasm)
   L-Ascorbate [periplasm] + Phosphoenolpyruvate [cytosol] => L-ascorbate-6-phosphate [cytosol] + Pyruvate [cytosol]
   Genes: KPN_04588 and KPN_04586 and KPN_04587 and KPN_02763 and KPN_02762

38. L-asparagine reversible transport via proton symport (periplasm)
   L-Asparagine [periplasm] + H+ [periplasm] <=> L-Asparagine [cytosol] + H+ [cytosol]
   Genes: KPN_01906

39. arsenite efflux via ATP hydrolysis (periplasm), EC 3.6.3.16
   arsenite [cytosol] + ATP [cytosol] + H2O [cytosol] => ADP [cytosol] + arsenite [periplasm] + H+ [cytosol] + Phosphate [cytosol]
   Genes: KPN_03304

40. L-aspartate transport via ABC system (periplasm), EC 3.6.3.21
   L-Aspartate [periplasm] + ATP [cytosol] + H2O [cytosol] => ADP [cytosol] + L-Aspartate [cytosol] + H+ [cytosol] + Phosphate [cytosol]
   Genes: KPN_00678 and KPN_00680 and KPN_00679 and KPN_00681

41. Aspartate transport via proton symport (2 H) (periplasm)
   L-Aspartate [periplasm] + 2 H+ [periplasm] => L-Aspartate [cytosol] + 2 H+ [cytosol]
   Genes: KPN_03878

42. L-asparate transport via proton symport (3 H) (periplasm)
   L-Aspartate [periplasm] + 3 H+ [periplasm] => L-Aspartate [cytosol] + 3 H+ [cytosol]
   Genes: KPN_04528 or KPN_04367

43. L-aspartate transport in via proton symport (periplasm)
   L-Aspartate [periplasm] + H+ [periplasm] => L-Aspartate [cytosol] + H+ [cytosol]
   Genes: KPN_04480

44. beta-alanine transport in via proton symport (periplasm)
   beta-Alanine [periplasm] + H+ [periplasm] => beta-Alanine [cytosol] + H+ [cytosol]
   Genes: KPN_04601

45. butanesulfonate transport via ABC system (periplasm)
   ATP [cytosol] + butanesulfonate [periplasm] + H2O [cytosol] => ADP [cytosol] + butanesulfonate [cytosol] + H+ [cytosol] + Phosphate [cytosol]
   Genes: KPN_00972 and KPN_00970 and KPN_00969 or KPN_00311 and KPN_00312 and KPN_00313

46. Cobinamide transport via ABC system (uptake, periplasm), EC 3.6.3.33
   ATP [cytosol] + Cobinamide [periplasm] + H2O [cytosol] => ADP [cytosol] + Cobinamide [cytosol] + H+ [cytosol] + Phosphate [cytosol]
   Genes: KPN_00173 and KPN_02169 and KPN_02166

47. Cob(1)alamin transport via ABC system (periplasm), EC 3.6.3.33
   ATP [cytosol] + Cob(I)alamin [periplasm] + H2O [cytosol] => ADP [cytosol] + Cob(I)alamin [cytosol] + H+ [cytosol] + Phosphate [cytosol]
   Genes: KPN_00173 and KPN_02169 and KPN_02166

48. L-Cysteinylglycine (Cys-Gly) transport via ABC system (periplasm)
   ATP [cytosol] + Cys-Gly [periplasm] + H2O [cytosol] => ADP [cytosol] + Cys-Gly [cytosol] + H+ [cytosol] + Phosphate [cytosol]
   Genes: KPN_03896 and KPN_03895 and KPN_03899 and KPN_03898 and KPN_03897

49. choline transport via ABC system (periplasm)
   ATP [cytosol] + Choline [periplasm] + H2O [cytosol] => ADP [cytosol] + Choline [cytosol] + H+ [cytosol] + Phosphate [cytosol]
   Genes: KPN_02565 and KPN_02566 and KPN_02564 and KPN_02567

50. choline transport via proton symport (periplasm)
   Choline [periplasm] + H+ [periplasm] => Choline [cytosol] + H+ [cytosol]
   Genes: KPN_01014 or KPN_00587

51. coprogen transport via ABC system (periplasm)
   ATP [cytosol] + coprogen [periplasm] + H2O [cytosol] => ADP [cytosol] + coprogen [cytosol] + H+ [cytosol] + Phosphate [cytosol]
   Genes: KPN_00166 and KPN_00167 and KPN_00168

52. D-carnitine transport via ABC system (periplasm)
   ATP [cytosol] + D-Carnitine [periplasm] + H2O [cytosol] => ADP [cytosol] + D-Carnitine [cytosol] + H+ [cytosol] + Phosphate [cytosol]
   Genes: KPN_03009 and KPN_03008 and KPN_03010

53. D-carnitine outward transport (H+ antiport)
   D-Carnitine [periplasm] + H+ [periplasm] <=> D-Carnitine [cytosol] + H+ [cytosol]
   Genes: KPN_04503

54. L-carnitine transport via ABC system (periplasm)
   ATP [cytosol] + L-Carnitine [periplasm] + H2O [cytosol] => ADP [cytosol] + L-Carnitine [cytosol] + H+ [cytosol] + Phosphate [cytosol]
   Genes: KPN_03008 and KPN_03009 and KPN_03010

55. L-carnitine outward transport (H+ antiport)
   L-Carnitine [periplasm] + H+ [periplasm] <=> L-Carnitine [cytosol] + H+ [cytosol]
   Genes: KPN_04503

56. crotonobetaine transport via ABC system (periplasm)
   ATP [cytosol] + crotonobetaine [periplasm] + H2O [cytosol] => ADP [cytosol] + crotonobetaine [cytosol] + H+ [cytosol] + Phosphate [cytosol]
   Genes: KPN_03008 and KPN_03009 and KPN_03010

57. cronobetaine outward transport (H+ antiport)
   crotonobetaine [periplasm] + H+ [periplasm] <=> crotonobetaine [cytosol] + H+ [cytosol]
   Genes: KPN_04503

58. Cyanate transport via proton symport (periplasm)
   Cyanate [periplasm] + H+ [periplasm] => Cyanate [cytosol] + H+ [cytosol]
   Genes: KPN_02734

59. L-cysteine export via ABC system (cytoplasm to periplasm), EC 3.6.3.21
   ATP [cytosol] + L-Cysteine [cytosol] + H2O [cytosol] => ADP [cytosol] + L-Cysteine [periplasm] + H+ [cytosol] + Phosphate [cytosol]
   Genes: KPN_00919 and KPN_00918

60. L-cysteine export via facilitated transport
   L-Cysteine [cytosol] => L-Cysteine [periplasm]
   Genes: KPN_00233 or KPN_01622

61. cytidine transport in via proton symport (periplasm)
   Cytidine [periplasm] + H+ [periplasm] => Cytidine [cytosol] + H+ [cytosol]
   Genes: KPN_03396 or KPN_02744

62. D-lactate transport via proton symport (periplasm)
   H+ [periplasm] + D-Lactate [periplasm] <=> H+ [cytosol] + D-Lactate [cytosol]
   Genes: KPN_03947

63. deoxyadenosine transport in via proton symport (periplasm)
   Deoxyadenosine [periplasm] + H+ [periplasm] => Deoxyadenosine [cytosol] + H+ [cytosol]
   Genes: KPN_02744 or KPN_03396

64. D-alanine transport in via proton symport (periplasm)
   D-Alanine [periplasm] + H+ [periplasm] => D-Alanine [cytosol] + H+ [cytosol]
   Genes: KPN_04601

65. deoxycytidine transport in via proton symport (periplasm)
   Deoxycytidine [periplasm] + H+ [periplasm] => Deoxycytidine [cytosol] + H+ [cytosol]
   Genes: KPN_03396 or KPN_02744

66. deoxyguanosine transport in via proton symport (periplasm)
   Deoxyguanosine [periplasm] + H+ [periplasm] => Deoxyguanosine [cytosol] + H+ [cytosol]
   Genes: KPN_03396

67. deoxyinosine transport in via proton symport (periplasm)
   Deoxyinosine [periplasm] + H+ [periplasm] => Deoxyinosine [cytosol] + H+ [cytosol]
   Genes: KPN_03396

68. D-serine transport in via proton symport (periplasm)
   H+ [periplasm] + D-Serine [periplasm] => H+ [cytosol] + D-Serine [cytosol]
   Genes: KPN_04601

69. deoxyuridine transport in via proton symport (periplasm)
   Deoxyuridine [periplasm] + H+ [periplasm] => Deoxyuridine [cytosol] + H+ [cytosol]
   Genes: KPN_02744 or KPN_03396

70. ethanesulfonate transport via ABC system (periplasm)
   ATP [cytosol] + ethanesulfonate [periplasm] + H2O [cytosol] => ADP [cytosol] + ethanesulfonate [cytosol] + H+ [cytosol] + Phosphate [cytosol]
   Genes: KPN_00972 and KPN_00970 and KPN_00969

71. Fructose-6-phosphate transport via phosphate antiport (periplasm)
   D-Fructose 6-phosphate [periplasm] + 2 Phosphate [cytosol] => D-Fructose 6-phosphate [cytosol] + 2 Phosphate [periplasm]
   Genes: KPN_04069

72. enterochelin transport (secretion)
   Enterochelin [cytosol] + H+ [periplasm] => Enterochelin [periplasm] + H+ [cytosol]
   Genes: KPN_00609

73. Fructose transport via PEP:Pyr PTS (f6p generating) (periplasm)
   D-Fructose [periplasm] + Phosphoenolpyruvate [cytosol] => D-Fructose 6-phosphate [cytosol] + Pyruvate [cytosol]
   Genes: KPN_02335 and KPN_02763 and KPN_02334 and KPN_02333 and KPN_02762

74. D-fructose transport via PEP:Pyr PTS (periplasm)
   D-Fructose [periplasm] + Phosphoenolpyruvate [cytosol] => D-Fructose 1-phosphate [cytosol] + Pyruvate [cytosol]
   Genes: KPN_02598 and KPN_02600 and KPN_02763 and KPN_02762

75. L-fucose transport via proton symport (periplasm)
   L-Fucose [periplasm] + H+ [periplasm] <=> L-Fucose [cytosol] + H+ [cytosol]
   Genes: KPN_03152

76. Fumarate transport via proton symport (2 H) (periplasm)
   Fumarate [periplasm] + 2 H+ [periplasm] => Fumarate [cytosol] + 2 H+ [cytosol]
   Genes: KPN_03878

77. Fumarate transport via proton symport (3 H) (periplasm)
   Fumarate [periplasm] + 3 H+ [periplasm] => Fumarate [cytosol] + 3 H+ [cytosol]
   Genes: KPN_04367 or KPN_04528 or KPN_00654

78. sn-glycerol-3-phosphocholine transport via ABC system (periplasm)
   ATP [cytosol] + sn-Glycero-3-phosphocholine [periplasm] + H2O [cytosol] => ADP [cytosol] + sn-Glycero-3-phosphocholine [cytosol] + H+ [cytosol] + Phosphate [cytosol]
   Genes: KPN_03812 and KPN_03810 and KPN_03811 and KPN_03813

79. sn-glycerol-3-phosphoethanolamine transport via ABC system (periplasm)
   ATP [cytosol] + sn-Glycero-3-phosphoethanolamine [periplasm] + H2O [cytosol] => ADP [cytosol] + sn-Glycero-3-phosphoethanolamine [cytosol] + H+ [cytosol] + Phosphate [cytosol]
   Genes: KPN_03812 and KPN_03810 and KPN_03811 and KPN_03813

80. sn-glycerol-3-phosphoglycerol transport via ABC system (periplasm)
   ATP [cytosol] + Glycerophosphoglycerol [periplasm] + H2O [cytosol] => ADP [cytosol] + Glycerophosphoglycerol [cytosol] + H+ [cytosol] + Phosphate [cytosol]
   Genes: KPN_03812 and KPN_03810 and KPN_03811 and KPN_03813

81. sn-glycerol-3-phosphoethanolamine transport via ABC system (periplasm)
   ATP [cytosol] + sn-Glycero-3-phospho-1-inositol [periplasm] + H2O [cytosol] => ADP [cytosol] + sn-Glycero-3-phospho-1-inositol [cytosol] + H+ [cytosol] + Phosphate [cytosol]
   Genes: KPN_03812 and KPN_03810 and KPN_03811 and KPN_03813

82. sn-glycerol-3-phosphoserine transport via ABC system (periplasm)
   ATP [cytosol] + Glycerophosphoserine [periplasm] + H2O [cytosol] => ADP [cytosol] + Glycerophosphoserine [cytosol] + H+ [cytosol] + Phosphate [cytosol]
   Genes: KPN_03812 and KPN_03810 and KPN_03811 and KPN_03813

83. Glucose-6-phosphate transport via phosphate antiport (periplasm)
   D-Glucose 6-phosphate [periplasm] + 2 Phosphate [cytosol] => D-Glucose 6-phosphate [cytosol] + 2 Phosphate [periplasm]
   Genes: KPN_04069

84. L-galactonate transport via proton symport (periplasm)
   L-Galactonate [periplasm] + H+ [periplasm] => L-Galactonate [cytosol] + H+ [cytosol]
   Genes: KPN_01586

85. D-galactonate transport via proton symport (periplasm)
   D-Galactonate [periplasm] + H+ [periplasm] => D-Galactonate [cytosol] + H+ [cytosol]
   Genes: KPN_04094

86. D-galactarte transport via proton symport, reversible (periplasm)
   D-Galactarate [periplasm] + H+ [periplasm] <=> D-Galactarate [cytosol] + H+ [cytosol]
   Genes: KPN_03132 or KPN_03539

87. Galactitol transport via PEP:Pyr PTS (periplasm)
   Galactitol [periplasm] + Phosphoenolpyruvate [cytosol] => Galactitol 1-phosphate [cytosol] + Pyruvate [cytosol]
   Genes: KPN_03548 and KPN_03549 and KPN_02763 and KPN_03550 and KPN_02762

88. D-galacturonate transport via proton symport, reversible (periplasm)
   D-Galacturonate [periplasm] + H+ [periplasm] <=> D-Galacturonate [cytosol] + H+ [cytosol]
   Genes: KPN_03521

89. D-galactose transport via ABC system (periplasm), EC 3.6.3.17
   ATP [cytosol] + D-Galactose [periplasm] + H2O [cytosol] => ADP [cytosol] + D-Galactose [cytosol] + H+ [cytosol] + Phosphate [cytosol]
   Genes: KPN_02586 and KPN_02587 and KPN_02588

90. D-galactose transport in via proton symport (periplasm)
   D-Galactose [periplasm] + H+ [periplasm] => D-Galactose [cytosol] + H+ [cytosol]
   Genes: KPN_03376

91. D-Glucosamine 6-phosphate transport via phosphate antiport (periplasm)
   D-Glucosamine 6-phosphate [periplasm] + 2 Phosphate [cytosol] => D-Glucosamine 6-phosphate [cytosol] + 2 Phosphate [periplasm]
   Genes: KPN_04069

92. D-glucosamine transport via PEP:Pyr PTS (periplasm)
   D-Glucosamine [periplasm] + Phosphoenolpyruvate [cytosol] => D-Glucosamine 6-phosphate [cytosol] + Pyruvate [cytosol]
   Genes: KPN_02335 and KPN_02763 and KPN_02334 and KPN_02333 and KPN_02762

93. D-gluconate transport via proton symport, reversible (periplasm)
   D-Gluconate [periplasm] + H+ [periplasm] <=> D-Gluconate [cytosol] + H+ [cytosol]
   Genes: KPN_03800 or KPN_03785

94. D-glucarate transport via proton symport, reversible (periplasm)
   D-Glucarate [periplasm] + H+ [periplasm] <=> D-Glucarate [cytosol] + H+ [cytosol]
   Genes: KPN_03132 or KPN_03539

95. D-glucuronate transport via proton symport, reversible (periplasm)
   D-Glucuronate [periplasm] + H+ [periplasm] <=> D-Glucuronate [cytosol] + H+ [cytosol]
   Genes: KPN_03521

96. D-glucose transport via ABC system (periplasm), EC 3.6.3.17
   ATP [cytosol] + D-Glucose [periplasm] + H2O [cytosol] => ADP [cytosol] + D-Glucose [cytosol] + H+ [cytosol] + Phosphate [cytosol]
   Genes: KPN_02586 and KPN_02587 and KPN_02588

97. D-glucose transport via PEP:Pyr PTS (periplasm)
   D-Glucose [periplasm] + Phosphoenolpyruvate [cytosol] => D-Glucose 6-phosphate [cytosol] + Pyruvate [cytosol]
   Genes: KPN_02335 and KPN_02763 and KPN_02334 and KPN_02762 and KPN_02333 or KPN_02764 and KPN_02763 and KPN_01512 and KPN_02762 or KPN_02764 and KPN_02763 and KPN_01099 and KPN_02762

98. D-glucose transport in via proton symport (periplasm)
   D-Glucose [periplasm] + H+ [periplasm] => D-Glucose [cytosol] + H+ [cytosol]
   Genes: KPN_03376

99. L-glutamine transport via ABC system (periplasm), EC 3.6.3.21
   ATP [cytosol] + L-Glutamine [periplasm] + H2O [cytosol] => ADP [cytosol] + L-Glutamine [cytosol] + H+ [cytosol] + Phosphate [cytosol]
   Genes: KPN_00839 and KPN_00838 and KPN_00840

100. L-glutamate transport via ABC system (periplasm), EC 3.6.3.21
   ATP [cytosol] + L-Glutamate [periplasm] + H2O [cytosol] => ADP [cytosol] + L-Glutamate [cytosol] + H+ [cytosol] + Phosphate [cytosol]
   Genes: KPN_00680 and KPN_00678 and KPN_00679 and KPN_00681

101. L-glutamate transport via proton symport, reversible (periplasm)
   L-Glutamate [periplasm] + H+ [periplasm] <=> L-Glutamate [cytosol] + H+ [cytosol]
   Genes: KPN_04480

102. Na+/glutamate symport (periplasm)
   L-Glutamate [periplasm] + Sodium [periplasm] => L-Glutamate [cytosol] + Sodium [cytosol]
   Genes: KPN_04012

103. Glyceraldehyde facilitated diffusion (periplasm)
   D-Glyceraldehyde [periplasm] <=> D-Glyceraldehyde [cytosol]
   Genes: KPN_03485 or KPN_04010

104. Glycine betaine transport via ABC system (periplasm)
   ATP [cytosol] + Glycine betaine [periplasm] + H2O [cytosol] => ADP [cytosol] + Glycine betaine [cytosol] + H+ [cytosol] + Phosphate [cytosol]
   Genes: KPN_02565 and KPN_02566 and KPN_02564 and KPN_02567

105. Glycine betaine transport via proton symport (periplasm)
   Glycine betaine [periplasm] + H+ [periplasm] => Glycine betaine [cytosol] + H+ [cytosol]
   Genes: KPN_01014

106. sn-Glycerol 3-phosphate transport via ABC system (periplasm), EC 3.6.3.20
   ATP [cytosol] + Glycerol 3-phosphate [periplasm] + H2O [cytosol] => ADP [cytosol] + Glycerol 3-phosphate [cytosol] + H+ [cytosol] + Phosphate [cytosol]
   Genes: KPN_03812 and KPN_03810 and KPN_03811 and KPN_03813

107. Glycerol-3-phosphate : phosphate antiporter (periplasm)
   Glycerol 3-phosphate [periplasm] + Phosphate [cytosol] => Glycerol 3-phosphate [cytosol] + Phosphate [periplasm]
   Genes: KPN_02646

108. D-glycerate transport via proton symport, reversible (periplasm)
   (R)-Glycerate [periplasm] + H+ [periplasm] <=> (R)-Glycerate [cytosol] + H+ [cytosol]
   Genes: KPN_03132 or KPN_03539

109. glycolate transport via proton symport, reversible (periplasm)
   Glycolate [periplasm] + H+ [periplasm] <=> Glycolate [cytosol] + H+ [cytosol]
   Genes: KPN_03947

110. glycolate transport via sodium symport (periplasm)
   Glycolate [periplasm] + Sodium [periplasm] => Glycolate [cytosol] + Sodium [cytosol]
   Genes: KPN_04476

111. glycerol transport via channel (periplasm)
   Glycerol [cytosol] <=> Glycerol [periplasm]
   Genes: KPN_03485 or KPN_04010

112. glycine transport in via proton symport (periplasm)
   Glycine [periplasm] + H+ [periplasm] => Glycine [cytosol] + H+ [cytosol]
   Genes: KPN_04601 or KPN_01014

113. glycine transport in via sodium symport (periplasm)
   Glycine [periplasm] + Sodium [periplasm] => Glycine [cytosol] + Sodium [cytosol]
   Genes: KPN_00007

114. guanosine transport in via proton symport (periplasm)
   Guanosine [periplasm] + H+ [periplasm] => Guanosine [cytosol] + H+ [cytosol]
   Genes: KPN_03396

115. H2O transport via diffusion (periplasm)
   H2O [periplasm] <=> H2O [cytosol]
   Genes: KPN_00909

116. 3-hydroxycinnamic acid transport via proton symport, reversible (periplasm)
   3-hydroxycinnamic acid [periplasm] + H+ [periplasm] <=> 3-hydroxycinnamic acid [cytosol] + H+ [cytosol]
   Genes: KPN_02116

117. L-histidine transport via ABC system (periplasm), EC 3.6.3.21
   ATP [cytosol] + H2O [cytosol] + L-Histidine [periplasm] => ADP [cytosol] + H+ [cytosol] + L-Histidine [cytosol] + Phosphate [cytosol]
   Genes: KPN_02698 and KPN_02697 and KPN_02699 and KPN_02696

118. L-histidine reversible transport via proton symport (periplasm)
   H+ [periplasm] + L-Histidine [periplasm] <=> H+ [cytosol] + L-Histidine [cytosol]
   Genes: KPN_00116

119. L-homoserineserine efflux via proton symport
   H+ [periplasm] + L-Homoserine [cytosol] => H+ [cytosol] + L-Homoserine [periplasm]
   Genes: KPN_00842 or KPN_04320

120. 3-(3-hydroxyphenyl)propionate transport via proton symport, reversible (periplasm)
   3-(3-hydroxy-phenyl)propionate [periplasm] + H+ [periplasm] <=> 3-(3-hydroxy-phenyl)propionate [cytosol] + H+ [cytosol]
   Genes: KPN_02116

121. L-isoleucine transport via ABC system (periplasm)
   ATP [cytosol] + H2O [cytosol] + L-Isoleucine [periplasm] => ADP [cytosol] + H+ [cytosol] + L-Isoleucine [cytosol] + Phosphate [cytosol]
   Genes: KPN_03819 and KPN_03816 and KPN_03817 and KPN_03822 and KPN_03818

122. L-isoleucine reversible transport via proton symport (periplasm)
   H+ [periplasm] + L-Isoleucine [periplasm] <=> H+ [cytosol] + L-Isoleucine [cytosol]
   Genes: KPN_00342

123. inosine transport in via proton symport (periplasm)
   H+ [periplasm] + Inosine [periplasm] => H+ [cytosol] + Inosine [cytosol]
   Genes: KPN_03396

124. isethionate transport via ABC system (periplasm)
   ATP [cytosol] + H2O [cytosol] + Isethionic acid [periplasm] => ADP [cytosol] + H+ [cytosol] + Isethionic acid [cytosol] + Phosphate [cytosol]
   Genes: KPN_00972 and KPN_00970 and KPN_00969 or KPN_00311 and KPN_00312 and KPN_00313

125. KDO(2)-lipid IV A transport via ABC system (periplasm)
   ATP [cytosol] + H2O [cytosol] + KDO(2)-lipid IV(A) [cytosol] => ADP [cytosol] + H+ [cytosol] + KDO(2)-lipid IV(A) [periplasm] + Phosphate [cytosol]
   Genes: KPN_00941

126. L-lactate reversible transport via proton symport (periplasm)
   H+ [periplasm] + L-Lactate [periplasm] <=> H+ [cytosol] + L-Lactate [cytosol]
   Genes: KPN_03947

127. L-leucine transport via ABC system (periplasm)
   ATP [cytosol] + H2O [cytosol] + L-Leucine [periplasm] => ADP [cytosol] + H+ [cytosol] + L-Leucine [cytosol] + Phosphate [cytosol]
   Genes: KPN_03819 and KPN_03816 and KPN_03822 and KPN_03817 and KPN_03818 or KPN_03819 and KPN_03816 and KPN_03820 and KPN_03817 and KPN_03818

128. L-leucine reversible transport via proton symport (periplasm)
   H+ [periplasm] + L-Leucine [periplasm] <=> H+ [cytosol] + L-Leucine [cytosol]
   Genes: KPN_00342

129. L-Lyxose transport via proton symport (periplasm)
   H+ [periplasm] + L-Lyxose [periplasm] => H+ [cytosol] + L-Lyxose [cytosol]
   Genes: KPN_04216

130. D-Malate transport via proton symport (2 H) (periplasm)
   2 H+ [periplasm] + D-Malate [periplasm] => 2 H+ [cytosol] + D-Malate [cytosol]
   Genes: KPN_03878

131. maltohexaose transport via ABC system (periplasm)
   ATP [cytosol] + H2O [cytosol] + Maltohexaose [periplasm] => ADP [cytosol] + H+ [cytosol] + Maltohexaose [cytosol] + Phosphate [cytosol]
   Genes: KPN_04423 and KPN_04424 and KPN_04421 and KPN_04422

132. maltopentaose transport via ABC system (periplasm)
   ATP [cytosol] + H2O [cytosol] + Maltopentaose [periplasm] => ADP [cytosol] + H+ [cytosol] + Maltopentaose [cytosol] + Phosphate [cytosol]
   Genes: KPN_04423 and KPN_04424 and KPN_04421 and KPN_04422

133. Maltotriose transport via ABC system (periplasm), EC 3.6.3
   ATP [cytosol] + H2O [cytosol] + Maltotriose [periplasm] => ADP [cytosol] + H+ [cytosol] + Maltotriose [cytosol] + Phosphate [cytosol]
   Genes: KPN_04423 and KPN_04424 and KPN_04421 and KPN_04422

134. maltotetraose transport via ABC system (periplasm), EC 3.6.3
   ATP [cytosol] + H2O [cytosol] + Maltotetraose [periplasm] => ADP [cytosol] + H+ [cytosol] + Maltotetraose [cytosol] + Phosphate [cytosol]
   Genes: KPN_04423 and KPN_04424 and KPN_04421 and KPN_04422

135. maltose transport via ABC system (periplasm), EC 3.6.3.19
   ATP [cytosol] + H2O [cytosol] + Maltose [periplasm] => ADP [cytosol] + H+ [cytosol] + Maltose [cytosol] + Phosphate [cytosol]
   Genes: KPN_04423 and KPN_04424 and KPN_04421 and KPN_04422

136. maltose transport via PEP:Pyr PTS (periplasm)
   Maltose [periplasm] + Phosphoenolpyruvate [cytosol] => Maltose 6'-phosphate [cytosol] + Pyruvate [cytosol]
   Genes: KPN_02764 and KPN_01512 and KPN_02763 and KPN_02762

137. Malate transport via proton symport (2 H) (periplasm)
   2 H+ [periplasm] + L-Malate [periplasm] => 2 H+ [cytosol] + L-Malate [cytosol]
   Genes: KPN_03878

138. Malate transport via proton symport (3 H) (periplasm)
   3 H+ [periplasm] + L-Malate [periplasm] => 3 H+ [cytosol] + L-Malate [cytosol]
   Genes: KPN_04528 or KPN_04367

139. Mannose-6-phosphate transport via phosphate antiport (periplasm)
   D-Mannose 6-phosphate [periplasm] + 2 Phosphate [cytosol] => D-Mannose 6-phosphate [cytosol] + 2 Phosphate [periplasm]
   Genes: KPN_04069

140. D-mannose transport via PEP:Pyr PTS (periplasm)
   D-Mannose [periplasm] + Phosphoenolpyruvate [cytosol] => D-Mannose 6-phosphate [cytosol] + Pyruvate [cytosol]
   Genes: KPN_02335 and KPN_02763 and KPN_02334 and KPN_02333 and KPN_02762

141. L-arabinose transport via proton symport (periplasm)
   L-Arabinose [periplasm] + H+ [periplasm] <=> L-Arabinose [cytosol] + H+ [cytosol]
   Genes: KPN_03264

142. L-arabinose transport via proton antiport (periplasm)
   L-Arabinose [cytosol] + H+ [periplasm] => L-Arabinose [periplasm] + H+ [cytosol]
   Genes: KPN_01628

143. arginine/ornithine antiporter (periplasm)
   L-Arginine [periplasm] + Ornithine [cytosol] <=> L-Arginine [cytosol] + Ornithine [periplasm]
   Genes: KPN_01524

144. L-arginine transport out via proton antiport (cytoplasm to periplasm)
   L-Arginine [cytosol] + H+ [periplasm] => L-Arginine [periplasm] + H+ [cytosol]
   Genes: KPN_03352

145. L-arginine transport via ABC system (periplasm), EC 3.6.3.21
   L-Arginine [periplasm] + ATP [cytosol] + H2O [cytosol] => ADP [cytosol] + L-Arginine [cytosol] + H+ [cytosol] + Phosphate [cytosol]
   Genes: KPN_02700 and KPN_02698 and KPN_02697 and KPN_02696 or KPN_00897 and KPN_00893 and KPN_00896 and KPN_00894 and KPN_00895

146. Lysine/Cadaverine antiporter (periplasm)
   1,5-Diaminopentane [cytosol] + H+ [periplasm] + L-Lysine [periplasm] => 1,5-Diaminopentane [periplasm] + H+ [cytosol] + L-Lysine [cytosol]
   Genes: KPN_00499

147. L-lysine transport out via proton antiport (cytoplasm to periplasm)
   H+ [periplasm] + L-Lysine [cytosol] => H+ [cytosol] + L-Lysine [periplasm]
   Genes: KPN_03352

148. L-lysine transport via ABC system (periplasm), EC 3.6.3.21
   ATP [cytosol] + H2O [cytosol] + L-Lysine [periplasm] => ADP [cytosol] + H+ [cytosol] + L-Lysine [cytosol] + Phosphate [cytosol]
   Genes: KPN_02700 and KPN_02698 and KPN_02697 and KPN_02696

149. L-lysine transport in via proton symport (periplasm)
   H+ [periplasm] + L-Lysine [periplasm] => H+ [cytosol] + L-Lysine [cytosol]
   Genes: KPN_02594

150. formate transport via proton symport (uptake only, periplasm)
   Formate [periplasm] + H+ [periplasm] => Formate [cytosol] + H+ [cytosol]
   Genes: KPN_00932

151. formate transport via diffusion (cytoplasm to periplasm)
   Formate [cytosol] => Formate [periplasm]
   Genes: KPN_00932

152. glutathione export via ABC system (cytoplasm to periplasm)
   ATP [cytosol] + Reduced glutathione [cytosol] + H2O [cytosol] => ADP [cytosol] + Reduced glutathione [periplasm] + H+ [cytosol] + Phosphate [cytosol]
   Genes: KPN_00919 and KPN_00918

153. Reduced glutathione via ABC system (periplasm)
   ATP [cytosol] + Reduced glutathione [periplasm] + H2O [cytosol] => ADP [cytosol] + Reduced glutathione [cytosol] + H+ [cytosol] + Phosphate [cytosol]
   Genes: KPN_00864 and KPN_00865 and KPN_00863 and KPN_00862

154. Indole transport via proton symport, irreversible (periplasm)
   H+ [cytosol] + Indole [cytosol] => H+ [periplasm] + Indole [periplasm]
   Genes: KPN_03673 and KPN_03672

155. Indole transport via proton symport, reversible (periplasm)
   H+ [periplasm] + Indole [periplasm] <=> H+ [cytosol] + Indole [cytosol]
   Genes: KPN_03569

156. Lactose transport via proton aniport (periplasm)
   H+ [periplasm] + Lactose [cytosol] => H+ [cytosol] + Lactose [periplasm]
   Genes: KPN_01628 or KPN_02601 or KPN_00070

157. Lactose transport via proton symport (periplasm)
   H+ [periplasm] + Lactose [periplasm] <=> H+ [cytosol] + Lactose [cytosol]
   Genes: KPN_01609